Keratan sulfate degradation in an organism or community that the file does not name
Subsystem of workspaceWorkingMsiModel25Aug (franciscozorrilla/Chalmers-iGEM2018), a genome-scale metabolic model of an organism or community that the file does not name. It holds 74 reactions.

1. HMR_7373, EC 3.2.1.51
   H2O + keratan sulfate I -> 6-deoxy-L-galactose + keratan sulfate I, degradation product 1  (system)

2. HMR_7376, EC 3.5.1.26
   H2O + keratan sulfate I, degradation product 1 -> [protein]-L-asparagine + keratan sulfate I, degradation product 2  (system)

3. HMR_7377, EC 3.2.1.96
   H2O + keratan sulfate I, degradation product 2 -> keratan sulfate I, degradation product 3 + N-acetylglucosamine  (system)

4. HMR_7378, EC 3.1.6.4, 3.2.1.18, 3.2.1.23, 3.4.16.5
   H2O + keratan sulfate I, degradation product 3 -> keratan sulfate I, degradation product 4 + N-acetylneuraminate  (system)

5. HMR_7379, EC 3.1.6.4, 3.2.1.18, 3.2.1.23, 3.4.16.5
   H2O + keratan sulfate I, degradation product 4 -> keratan sulfate I, degradation product 5 + sulfate  (system)

6. HMR_7380, EC 3.1.6.4, 3.2.1.18, 3.2.1.23, 3.4.16.5
   2 H2O + keratan sulfate I, degradation product 5 -> 2 galactose + keratan sulfate I, degradation product 6  (system)

7. HMR_7381, EC 3.1.6.14
   H2O + keratan sulfate I, degradation product 6 -> keratan sulfate I, degradation product 7 + sulfate  (system)

8. HMR_7383, EC 3.2.1.52
   2 H2O + keratan sulfate I, degradation product 7 -> keratan sulfate I, degradation product 8 + 2 N-acetylglucosamine  (system)

9. HMR_7384, EC 3.1.6.4, 3.2.1.18, 3.2.1.23, 3.4.16.5
   H2O + keratan sulfate I, degradation product 8 -> galactose + keratan sulfate I, degradation product 9  (system)

10. HMR_7385, EC 3.1.6.14
   H2O + keratan sulfate I, degradation product 9 -> keratan sulfate I, degradation product 10 + sulfate  (system)

11. HMR_7386, EC 3.2.1.52
   H2O + keratan sulfate I, degradation product 10 -> keratan sulfate I, degradation product 11 + N-acetylglucosamine  (system)

12. HMR_7388, EC 3.1.6.4, 3.2.1.18, 3.2.1.23, 3.4.16.5
   H2O + keratan sulfate I, degradation product 11 -> galactose + keratan sulfate I, degradation product 12  (system)

13. HMR_7389, EC 3.1.6.14
   H2O + keratan sulfate I, degradation product 12 -> keratan sulfate I, degradation product 13 + sulfate  (system)

14. HMR_7390, EC 3.2.1.52
   H2O + keratan sulfate I, degradation product 13 -> keratan sulfate I, degradation product 14 + N-acetylglucosamine  (system)

15. HMR_7392, EC 3.1.6.4, 3.2.1.18, 3.2.1.23, 3.4.16.5
   H2O + keratan sulfate I, degradation product 14 -> galactose + keratan sulfate I, degradation product 15  (system)

16. HMR_7393, EC 3.1.6.14
   H2O + keratan sulfate I, degradation product 15 -> keratan sulfate I, degradation product 16 + sulfate  (system)

17. HMR_7394, EC 3.2.1.52
   H2O + keratan sulfate I, degradation product 16 -> keratan sulfate I, degradation product 17 + N-acetylglucosamine  (system)

18. HMR_7396, EC 3.1.6.4, 3.2.1.18, 3.2.1.23, 3.4.16.5
   H2O + keratan sulfate I, degradation product 17 -> galactose + keratan sulfate I, degradation product 18  (system)

19. HMR_7397, EC 3.1.6.14
   H2O + keratan sulfate I, degradation product 18 -> keratan sulfate I, degradation product 19 + sulfate  (system)

20. HMR_7399, EC 3.2.1.52
   H2O + keratan sulfate I, degradation product 19 -> keratan sulfate I, degradation product 20 + N-acetylglucosamine  (system)

21. HMR_7400, EC 3.1.6.4, 3.2.1.18, 3.2.1.23, 3.4.16.5
   H2O + keratan sulfate I, degradation product 20 -> galactose + keratan sulfate I, degradation product 21  (system)

22. HMR_7401, EC 3.1.6.14
   H2O + keratan sulfate I, degradation product 21 -> keratan sulfate I, degradation product 22 + sulfate  (system)

23. HMR_7402, EC 3.2.1.52
   H2O + keratan sulfate I, degradation product 22 -> keratan sulfate I, degradation product 23 + N-acetylglucosamine  (system)

24. HMR_7404, EC 3.1.6.4, 3.2.1.18, 3.2.1.23, 3.4.16.5
   H2O + keratan sulfate I, degradation product 23 -> galactose + keratan sulfate I, degradation product 24  (system)

25. HMR_7405, EC 3.1.6.14
   H2O + keratan sulfate I, degradation product 24 -> keratan sulfate I, degradation product 25 + sulfate  (system)

26. HMR_7406, EC 3.2.1.52
   H2O + keratan sulfate I, degradation product 25 -> keratan sulfate I, degradation product 26 + N-acetylglucosamine  (system)

27. HMR_7408, EC 3.1.6.4, 3.2.1.18, 3.2.1.23, 3.4.16.5
   H2O + keratan sulfate I, degradation product 26 -> galactose + keratan sulfate I, degradation product 27  (system)

28. HMR_7409, EC 3.1.6.14
   H2O + keratan sulfate I, degradation product 27 -> keratan sulfate I, degradation product 28 + sulfate  (system)

29. HMR_7410, EC 3.2.1.52
   H2O + keratan sulfate I, degradation product 28 -> keratan sulfate I, degradation product 29 + N-acetylglucosamine  (system)

30. HMR_7412, EC 3.1.6.4, 3.2.1.18, 3.2.1.23, 3.4.16.5
   H2O + keratan sulfate I, degradation product 29 -> galactose + keratan sulfate I, degradation product 30  (system)

31. HMR_7413, EC 3.1.6.14
   H2O + keratan sulfate I, degradation product 30 -> keratan sulfate I, degradation product 31 + sulfate  (system)

32. HMR_7414, EC 3.2.1.52
   H2O + keratan sulfate I, degradation product 31 -> keratan sulfate I, degradation product 32 + N-acetylglucosamine  (system)

33. HMR_7416, EC 3.1.6.4, 3.2.1.18, 3.2.1.23, 3.4.16.5
   H2O + keratan sulfate I, degradation product 32 -> galactose + keratan sulfate I, degradation product 33  (system)

34. HMR_7417, EC 3.1.6.14
   H2O + keratan sulfate I, degradation product 33 -> keratan sulfate I, degradation product 34 + sulfate  (system)

35. HMR_7419, EC 3.2.1.52
   H2O + keratan sulfate I, degradation product 34 -> keratan sulfate I, degradation product 35 + N-acetylglucosamine  (system)

36. HMR_7420, EC 3.1.6.4, 3.2.1.18, 3.2.1.23, 3.4.16.5
   H2O + keratan sulfate I, degradation product 35 -> galactose + keratan sulfate I, degradation product 36  (system)

37. HMR_7421, EC 3.1.6.14
   H2O + keratan sulfate I, degradation product 36 -> keratan sulfate I, degradation product 37 + sulfate  (system)

38. HMR_7422, EC 3.2.1.52
   H2O + keratan sulfate I, degradation product 37 -> keratan sulfate I, degradation product 38 + N-acetylglucosamine  (system)

39. HMR_7424, EC 3.1.6.4, 3.2.1.18, 3.2.1.23, 3.4.16.5
   H2O + keratan sulfate I, degradation product 38 -> galactose + keratan sulfate I, degradation product 39  (system)

40. HMR_7425, EC 3.2.1.52
   H2O + keratan sulfate I, degradation product 39 -> keratan sulfate I, degradation product 40 + N-acetylglucosamine  (system)

41. HMR_7426, EC 3.1.6.4, 3.2.1.18, 3.2.1.23, 3.4.16.5
   H2O + keratan sulfate I, degradation product 40 -> galactose + keratan sulfate I, degradation product 41  (system)

42. HMR_7427, EC 3.2.1.52
   H2O + keratan sulfate I, degradation product 41 -> (alpha-D-mannosyl)2-beta-D-mannosyl-N-acetylglucosamine + N-acetylglucosamine  (system)

43. HMR_7423, EC 3.2.1.52
   2 H2O + keratan sulfate I, degradation product 36 -> keratan sulfate I, degradation product 38 + N-acetylglucosamine + sulfate  (system)

44. HMR_7418, EC 3.2.1.52
   2 H2O + keratan sulfate I, degradation product 33 -> keratan sulfate I, degradation product 35 + N-acetylglucosamine + sulfate  (system)

45. HMR_7415, EC 3.2.1.52
   2 H2O + keratan sulfate I, degradation product 30 -> keratan sulfate I, degradation product 32 + N-acetylglucosamine + sulfate  (system)

46. HMR_7411, EC 3.2.1.52
   2 H2O + keratan sulfate I, degradation product 27 -> keratan sulfate I, degradation product 29 + N-acetylglucosamine + sulfate  (system)

47. HMR_7407, EC 3.2.1.52
   2 H2O + keratan sulfate I, degradation product 24 -> keratan sulfate I, degradation product 26 + N-acetylglucosamine + sulfate  (system)

48. HMR_7403, EC 3.2.1.52
   2 H2O + keratan sulfate I, degradation product 21 -> keratan sulfate I, degradation product 23 + N-acetylglucosamine + sulfate  (system)

49. HMR_7398, EC 3.2.1.52
   2 H2O + keratan sulfate I, degradation product 18 -> keratan sulfate I, degradation product 20 + N-acetylglucosamine + sulfate  (system)

50. HMR_7395, EC 3.2.1.52
   2 H2O + keratan sulfate I, degradation product 15 -> keratan sulfate I, degradation product 17 + N-acetylglucosamine + sulfate  (system)

51. HMR_7391, EC 3.2.1.52
   2 H2O + keratan sulfate I, degradation product 12 -> keratan sulfate I, degradation product 14 + N-acetylglucosamine + sulfate  (system)

52. HMR_7387, EC 3.2.1.52
   2 H2O + keratan sulfate I, degradation product 9 -> keratan sulfate I, degradation product 11 + N-acetylglucosamine + sulfate  (system)

53. HMR_7382, EC 3.2.1.52
   3 H2O + keratan sulfate I, degradation product 6 -> keratan sulfate I, degradation product 8 + 2 N-acetylglucosamine + sulfate  (system)

54. HMR_7455, EC 3.1.6.4, 3.2.1.18, 3.2.1.23, 3.4.16.5
   H2O + keratan sulfate II (core 2-linked) -> keratan sulfate II (core 2-linked), degradation product 1 + N-acetylneuraminate  (system)

55. HMR_7456, EC 3.1.6.4, 3.2.1.18, 3.2.1.23, 3.4.16.5
   H2O + keratan sulfate II (core 2-linked), degradation product 1 -> keratan sulfate II (core 2-linked), degradation product 2 + sulfate  (system)

56. HMR_7457, EC 3.1.6.4, 3.2.1.18, 3.2.1.23, 3.4.16.5
   2 H2O + keratan sulfate II (core 2-linked), degradation product 2 -> 2 galactose + keratan sulfate II (core 2-linked), degradation product 3  (system)

57. HMR_7458, EC 3.1.6.14
   H2O + keratan sulfate II (core 2-linked), degradation product 3 -> keratan sulfate II (core 2-linked), degradation product 4 + sulfate  (system)

58. HMR_7460, EC 3.2.1.52
   H2O + keratan sulfate II (core 2-linked), degradation product 4 -> keratan sulfate II (core 2-linked), degradation product 5 + N-acetylglucosamine  (system)

59. HMR_7461, EC 3.1.6.4, 3.2.1.18, 3.2.1.23, 3.4.16.5
   H2O + keratan sulfate II (core 2-linked), degradation product 5 -> galactose + keratan sulfate II (core 2-linked), degradation product 6  (system)

60. HMR_7462, EC 3.2.1.52
   2 H2O + keratan sulfate II (core 2-linked), degradation product 6 -> keratan sulfate II (core 2-linked), degradation product 8 + N-acetylglucosamine + sulfate  (system)

61. HMR_7465, EC 3.1.6.4, 3.2.1.18, 3.2.1.23, 3.4.16.5
   H2O + keratan sulfate II (core 2-linked), degradation product 8 -> galactose + keratan sulfate II (core 2-linked), degradation product 9  (system)

62. HMR_7466, EC 3.2.1.52
   H2O + keratan sulfate II (core 2-linked), degradation product 9 -> F1alpha + N-acetylglucosamine  (system)

63. HMR_7467, EC 3.1.6.4, 3.2.1.18, 3.2.1.23, 3.4.16.5
   F1alpha + H2O -> core 6 + galactose  (system)

64. HMR_7468
   core 6 + H2O -> N-acetylglucosamine + Tn-antigen  (system)

65. Alpha-N-Acetylgalactosaminidase, EC 3.2.1.49
   Tn-antigen + UDP -> [protein]-L-serine + UDP-N-acetyl-D-galactosamine  (system)

66. HMR_7463, EC 3.1.6.14
   H2O + keratan sulfate II (core 2-linked), degradation product 6 -> keratan sulfate II (core 2-linked), degradation product 7 + sulfate  (system)

67. HMR_7464, EC 3.2.1.52
   H2O + keratan sulfate II (core 2-linked), degradation product 7 -> keratan sulfate II (core 2-linked), degradation product 8 + N-acetylglucosamine  (system)

68. HMR_7459, EC 3.2.1.52
   2 H2O + keratan sulfate II (core 2-linked), degradation product 3 -> keratan sulfate II (core 2-linked), degradation product 5 + N-acetylglucosamine + sulfate  (system)

69. HMR_7484, EC 3.1.6.4, 3.2.1.18, 3.2.1.23, 3.4.16.5
   H2O + keratan sulfate II (core 4-linked) -> keratan sulfate II (core 4-linked), degradation product 1 + N-acetylneuraminate  (system)

70. HMR_7485, EC 3.1.6.4, 3.2.1.18, 3.2.1.23, 3.4.16.5
   H2O + keratan sulfate II (core 4-linked), degradation product 1 -> keratan sulfate II (core 4-linked), degradation product 2 + sulfate  (system)

71. HMR_7486, EC 3.1.6.4, 3.2.1.18, 3.2.1.23, 3.4.16.5
   2 H2O + keratan sulfate II (core 4-linked), degradation product 2 -> 2 galactose + keratan sulfate II (core 4-linked), degradation product 3  (system)

72. HMR_7487, EC 3.1.6.14
   H2O + keratan sulfate II (core 4-linked), degradation product 3 -> keratan sulfate II (core 4-linked), degradation product 4 + sulfate  (system)

73. HMR_7489, EC 3.2.1.52
   2 H2O + keratan sulfate II (core 4-linked), degradation product 4 -> keratan sulfate II (core 2-linked), degradation product 5 + 2 N-acetylglucosamine  (system)

74. HMR_7488, EC 3.2.1.52
   3 H2O + keratan sulfate II (core 4-linked), degradation product 3 -> keratan sulfate II (core 2-linked), degradation product 5 + 2 N-acetylglucosamine + sulfate  (system)